Path2Models BMID000000142059: Reactions with no subsystem
Organism: Pseudomonas putida ND6
23 reactions and 54 genes.

1. succinate:acceptor oxidoreductase (MNXR56677_i), EC 1.3.99.1
   AH2 + fumarate(2-) <=> succinate(2-) + an oxidized electron acceptor  (intracellular)
   Genes: YSA_08434 or YSA_08435 or YSA_08437 or YSA_08439

2. O3-acetyl-L-serine:thiosulfate 2-amino-2-carboxyethyltransferase (reducing, L-cysteine-forming) (MNXR15807_i), EC 2.5.1.47, 2.5.1.49, 4.2.99.8
   H(+) + thioredoxin + trioxidosulfanidosulfate(1-) + O-acetyl-L-serine zwitterion <=> thioredoxin disulfide + acetate + L-cysteine zwitterion + HSO(3)(-)  (intracellular)
   Genes: YSA_02470 or YSA_07758 or YSA_00517

3. citrate oxaloacetate-lyase (forming acetate from the pro-S carboxymethyl group of citrate) (MNXR1171_i), EC 4.1.3.6
   citrate <=> acetate + oxaloacetate  (intracellular)
   Genes: YSA_10989 or YSA_08431

4. R05062 (MNXR15891_i), EC 1.1.2.8, 1.1.99.8
   prop-2-ynal + pyrroloquinoline quinol(3-) <=> prop-2-yn-1-ol + pyrroloquinoline quinone  (intracellular)
   Genes: YSA_09633 or YSA_09642

5. 2-Acetolactate pyruvate-lyase (carboxylating) (MNXR56370_i), EC 2.2.1.6
   pyruvate + 2-Hydroxyethyl-ThPP <=> H(+) + 2-acetyllactate + Thiamine diphosphate  (intracellular)
   Genes: YSA_02867 or YSA_03309 or YSA_03312 or YSA_08062 or YSA_11118

6. methanol:hydrogen-peroxide oxidoreductase (MNXR4427_i), EC 1.11.1.21, 1.11.1.6, 1.11.1.7
   2 H2O + formaldehyde <=> methanol + hydrogen peroxide  (intracellular)
   Genes: YSA_05195 or YSA_05979 or YSA_09997 or YSA_09477

7. 3-methyl-2-oxobutanoate:[dihydrolipoyllysine-residue (2-methylpropanoyl)transferase] lipoyllysine 2-oxidoreductase (decarboxylating, acceptor-2-methylpropanoylating) (MNXR48459_i), EC 1.2.4.4
   H(+) + 3-methyl-2-oxobutanoate + Enzyme N6-(lipoyl)lysine <=> CO(2) + [Dihydrolipoyllysine-residue (2-methylpropanoyl)transferase] S-(2-methylpropanoyl)dihydrolipoyllysine  (intracellular)
   Genes: YSA_07992 or YSA_07994

8. (S)-3-Methyl-2-oxopentanoate:[dihydrolipoyllysine-residue (2-methylpropanoyl)transferase] lipoyllysine 2-oxidoreductase (decarboxylating, acceptor-2-methylpropanoylating) (MNXR48658_i), EC 1.2.4.4
   H(+) + (S)-3-methyl-2-oxovalerate + Enzyme N6-(lipoyl)lysine <=> CO(2) + [Dihydrolipoyllysine-residue (2-methylpropanoyl)transferase] S-(2-methylbutanoyl)dihydrolipoyllysine  (intracellular)
   Genes: YSA_07992 or YSA_07994

9. 4-methyl-2-oxopentanoate:[dihydrolipoyllysine-residue (2-methylpropanoyl)transferase] lipoyllysine 2-oxidoreductase (decarboxylating, acceptor-2-methylpropanoylating) (MNXR48460_i), EC 1.2.4.4
   H(+) + 4-methyl-2-oxopentanoate + Enzyme N6-(lipoyl)lysine <=> CO(2) + [Dihydrolipoyllysine-residue (2-methylpropanoyl)transferase] S-(3-methylbutanoyl)dihydrolipoyllysine  (intracellular)
   Genes: YSA_07992 or YSA_07994

10. pyruvate:NAD+ 2-oxidoreductase (CoA-acetylating) (MNXR4132_i), EC 1.2.1.-, 1.2.1.51, 1.2.4.1, 1.8.1.4, 2.3.1.12
   CoA + pyruvate + NAD(+) <=> NADH(2-) + CO(2) + acetyl-CoA(4-)  (intracellular)
   Genes: YSA_04970 or YSA_05692 or YSA_05695 or YSA_06135 or YSA_06137 or YSA_06139 or YSA_07988 or YSA_08443

11. Acetyl-CoA:carbon-dioxide ligase (ADP-forming) (MNXR48676_i), EC 6.4.1.2
   acetyl-CoA(4-) + Carboxybiotin-carboxyl-carrier protein <=> malonyl-CoA(5-) + Holo-[carboxylase]  (intracellular)
   Genes: YSA_01833 or YSA_02554 or YSA_06143 or YSA_06146

12. biotin-carboxyl-carrier-protein:carbon-dioxide ligase (ADP-forming) (MNXR48675_i), EC 6.3.4.14
   ATP + bicarbonate + Holo-[carboxylase] <=> Carboxybiotin-carboxyl-carrier protein + ADP + phosphate  (intracellular)
   Genes: YSA_06143 or YSA_01833 or YSA_02554 or YSA_06146

13. 2-Oxoglutarate dehydrogenase complex (MNXR595_i), EC 1.2.1.52, 1.2.4.2, 1.8.1.4, 2.3.1.61
   CoA + 2-oxoglutarate + NAD(+) <=> NADH(2-) + CO(2) + succinyl-CoA(5-)  (intracellular)
   Genes: YSA_04970 or YSA_07988 or YSA_08441 or YSA_08442 or YSA_08443

14. 2-oxoglutarate:[dihydrolipoyllysine-residue succinyltransferase]-lipoyllysine 2-oxidoreductase (decarboxylating, acceptor-succinylating) (MNXR48458_i), EC 1.2.4.2
   2 H(+) + 2-oxoglutarate + Enzyme N6-(lipoyl)lysine <=> CO(2) + [Dihydrolipoyllysine-residue succinyltransferase] S-succinyldihydrolipoyllysine  (intracellular)
   Genes: YSA_04970 or YSA_07988 or YSA_08441 or YSA_08442 or YSA_08443

15. R09094 (MNXR55423_i)
   H(+) + formate <=> CO(2) + H2  (intracellular)
   Genes: YSA_01401 or YSA_01404 or YSA_01406 or YSA_01408 or YSA_05996 or YSA_05999 or YSA_06000 or YSA_06002

16. RXN-13158.c (MNXR5662_i), EC 1.1.1.85
   NAD(+) + (2R,3S)-3-isopropylmalate(2-) <=> NADH(2-) + CO(2) + 4-methyl-2-oxopentanoate  (intracellular)
   Genes: YSA_01850

17. 2-Propyn-1-al:NAD+ oxidoreductase (MNXR15207_i), EC 1.2.1.3
   H2O + prop-2-ynal + NAD(+) <=> 2 H(+) + NADH(2-) + propynoate  (intracellular)
   Genes: YSA_04641 or YSA_09693

18. L-Histidinol:NAD+ oxidoreductase (MNXR2968_i), EC 1.1.1.23
   3 H(+) + 2 NADH(2-) + L-histidine zwitterion <=> L-histidinol(1+) + H2O + 2 NAD(+)  (intracellular)
   Genes: YSA_07018

19. citrate hydroxymutase (MNXR30608_i), EC 4.2.1.3
   isocitrate(3-) <=> citrate  (intracellular)
   Genes: YSA_01150 or YSA_01156 or YSA_01552

20. 3-isopropylmalate dehydratase (MNXR6217_i), EC 4.2.1.33
   (2S)-2-isopropylmalate(2-) <=> (2R,3S)-3-isopropylmalate(2-)  (intracellular)
   Genes: YSA_01854 or YSA_01853

21. BIOMASS_REACTION
   glycine + L-tyrosine zwitterion + L-aspartate(1-) + L-lysinium(1+) + L-threonine zwitterion + L-isoleucine zwitterion + L-leucine zwitterion + L-valine zwitterion + L-argininium(1+) + L-asparagine zwitterion + glutamate(1-) + L-glutamine zwitterion + L-proline + L-histidine zwitterion + L-alanine zwitterion + L-serine + L-cysteine zwitterion + L-methionine zwitterion + L-phenylalanine + L-tryptophan zwitterion + AMP + GMP(3-) + CMP + UMP(2-) + dAMP + dGMP(2-) + dCMP(2-) + dTMP + glycogen + ATP => ADP + phosphate + biomass  (biomass)

22. R07465 (MNXR17319_i)
   2-iminoacetate + C15815 + L-tyrosine zwitterion <=> 4-methyl-5-(2-phosphonatooxyethyl)thiazole(2-)  (intracellular)
   Genes: YSA_04342

23. R07464 (MNXR17318_i)
   4-methyl-5-(2-phosphonatooxyethyl)thiazole(2-) <=> C15815 + 1-deoxy-D-xylulose 5-phosphate(2-) + L-tyrosine zwitterion  (intracellular)
   Genes: YSA_04342

Genes: YSA_08434, YSA_08435, YSA_08437, YSA_08439, YSA_10989, YSA_08431, YSA_06143, YSA_01833, YSA_02554, YSA_06146, YSA_02470, YSA_07758, YSA_00517, YSA_09633, YSA_09642, YSA_04641, YSA_09693, YSA_02867, YSA_03309, YSA_03312, YSA_08062, YSA_11118, YSA_05195, YSA_05979, YSA_09997, YSA_09477, YSA_04342, YSA_07992, YSA_07994, YSA_01150, YSA_01156, YSA_01552, YSA_04970, YSA_05692, YSA_05695, YSA_06135, YSA_06137, YSA_06139, YSA_07988, YSA_08443, YSA_08441, YSA_08442, YSA_01401, YSA_01404, YSA_01406, YSA_01408, YSA_05996, YSA_05999, YSA_06000, YSA_06002, YSA_01850, YSA_01854, YSA_01853, YSA_07018